Pathway: ABC transporters - Clostridioides difficile 630Derm
KEGG pathway pdf02010
Organism: Clostridioides difficile 630Derm (Prokaryotes > Bacteria > Clostridia > Clostridioides)
Genes are placed on KEGG's reference pathway by orthology. The organism may not use every step.
Class: Environmental Information Processing > Membrane transport

The ATP-binding cassette (ABC) transporters form one of the largest known protein families, and are widespread in bacteria, archaea, and eukaryotes. They couple ATP hydrolysis to active transport of a wide variety of substrates such as ions, sugars, lipids, sterols, peptides, proteins, and drugs. The structure of a prokaryotic ABC transporter usually consists of three components; typically two integral membrane proteins each having six transmembrane segments, two peripheral proteins that bind and hydrolyze ATP, and a periplasmic (or lipoprotein) substrate-binding protein. Many of the genes for the three components form operons as in fact observed in many bacterial and archaeal genomes. On the other hand, in a typical eukaryotic ABC transporter, the membrane spanning protein and the ATP-binding protein are fused, forming a multi-domain protein with the membrane-spanning domain (MSD) and the nucleotide-binding domain (NBD).

## Interactions and regulation (reference wiring, genes placed by orthology)
Key: -> activation, -| inhibition, => induced expression, =| repressed expression, --- binding, -+- dissociation, ..> indirect effect, -/- lost interaction, ... state change.
Orthophosphate is linked to the complex of pstB + pstA + pstC + pstS (relation type not given)
Alkanesulfonate is linked to the complex of ssuB/ssuB2 + ssuC2/ssuC + ssuA2/ssuA (relation type not given)
Sodium cation is linked to the complex of CD630DERM_16140 [natA] + CD630DERM_16150 [natB] (relation type not given)
Bacitracin is linked to the complex of CD630DERM_08220 [bcrA] group (CD630DERM_08220 [bcrA], CD630DERM_10970 [bcrA], CD630DERM_03180 [bcrA], CD630DERM_03660 [bcrA]) + CD630DERM_03170 [bcrB] group (CD630DERM_03170 [bcrB], CD630DERM_08230 [bcrB], CD630DERM_10960 [bcrB], CD630DERM_10950 [bcrB], CD630DERM_03160 [bcrB], CD630DERM_08240 [bcrB], CD630DERM_03650 [bcrB]) (relation type not given)
Spermidine/Putrescine is linked to the complex of potA + potB + potC + potD (relation type not given)
Fe3+ is linked to the complex of CD630DERM_35270 [afuC]/CD630DERM_35300 [afuC]/CD630DERM_29521 [afuC] + CD630DERM_28880 [afuB]/CD630DERM_35260 [afuB]/CD630DERM_35290 [afuB] + CD630DERM_29530 [afuA]/CD630DERM_35250 [afuA]/CD630DERM_35280 [afuA] (relation type not given)
Molybdate is linked to the complex of modC + modB/CD630DERM_23120 [modB] + modA/CD630DERM_23110 [modA] (relation type not given)
Bacitracin is linked to the complex of CD630DERM_15320 [bceA]/CD630DERM_30560 [bceA] + CD630DERM_30550 [bceB]/CD630DERM_15330 [bceB] (relation type not given)
L-Arginine/L-Lysine/L-Histidine is linked to the complex of CD630DERM_07500 [artP] + CD630DERM_07510 [artQ] + CD630DERM_07520 [artR] (relation type not given)
S-Methyl-L-cysteine is linked to the complex of CD630DERM_21720 [yxeO] + CD630DERM_21750 [yxeN]/CD630DERM_21760 [yxeN] + CD630DERM_21740 [yxeM]/CD630DERM_21770 [yxeM] (relation type not given)
Ciprofloxacin/Norfloxacin/Moxifloxacin is linked to the complex of CD630DERM_32010 [fluoroquinolone transport system ATP-binding protein]/CD630DERM_17530 [fluoroquinolone transport system ATP-binding protein] + CD630DERM_17540 [fluoroquinolone transport system permease protein]/CD630DERM_32000 [fluoroquinolone transport system permease protein] + CD630DERM_17550 [fluoroquinolone transport system permease protein]/CD630DERM_31990 [fluoroquinolone transport system permease protein] (relation type not given)
Maltose/Maltodextrin is linked to CD630DERM_24560 [msmX] (relation type not given)
Betaine/Choline/L-Proline is linked to the complex of opuCA/CD630DERM_32150 [opuA] + opuCC/CD630DERM_32160 [opuC] (relation type not given)
Galactose oligosaccharide/Cyclomaltodextrin/Maltodextrin is linked to CD630DERM_24560 [msmX] (relation type not given)
Melibiose/Raffinose/Isomaltotriose is linked to CD630DERM_24560 [msmX] (relation type not given)
Mannitol/D-Sorbitol is linked to CD630DERM_24560 [msmX] (relation type not given)
D-Methionine is linked to the complex of metN + metI + metQ/CD630DERM_16530 [metQ] (relation type not given)
Sucrose/Maltose/alpha,alpha-Trehalose is linked to CD630DERM_24560 [msmX] (relation type not given)
Cellobiose is linked to CD630DERM_24560 [msmX] (relation type not given)
alpha-1,5-L-Arabinobiose/alpha-1,5-L-Arabinotriose/alpha-1,5-L-Arabinotetraose is linked to CD630DERM_24560 [msmX] (relation type not given)
Chitobiose is linked to CD630DERM_24560 [msmX] (relation type not given)
D-Glucose/D-Mannose is linked to CD630DERM_24560 [msmX] (relation type not given)
Adenosine/Inosine/Uridine is linked to CD630DERM_05700 [bmpA]/CD630DERM_05690 [bmpA] (relation type not given)
AI-2/D-Ribose/D-Xylose is linked to the complex of rbsA/CD630DERM_15870 [rbsA] + rbsC/CD630DERM_15880 [rbsC] + rbsB/CD630DERM_15890 [rbsB] (relation type not given)
Cobalt ion is linked to the complex of cbiQ1 + cbiM + cbiO + cbiN (relation type not given)
Nickel is linked to the complex of cbiQ1 + cbiM + cbiO (relation type not given)
Biotin is linked to bioY (relation type not given)
Biotin is linked to the complex of cbiQ/CD630DERM_04300 [ecfT] + cbiO1 + bioY + cbiO2 (relation type not given)
sn-Glycerol 3-phosphate is linked to the complex of CD630DERM_34170 [ugpC] + CD630DERM_34150 [ugpE] + CD630DERM_34160 [ugpA] + CD630DERM_34140 [ugpB] (relation type not given)

## Genes
ssuA2 (CD630DERM_29890): ABC-type transport system, sulfonate-familyextracellular solute-binding protein [K15553]
ssuA (CD630DERM_14840): ABC-type transportsystem,alkanesulfonates-family extracellularsolute-binding protein [K15553]
ssuC2 (CD630DERM_29910): ABC-type transport system, sulfonate-familypermease [K15554]
ssuC (CD630DERM_14820): ABC-type transport system, sulfonates-familypermease [K15554]
ssuB (CD630DERM_14830): ABC-type transport system, sulfonates-familyATP-binding protein [K15555; EC 7.6.2.14]
ssuB2 (CD630DERM_29900): ABC-type transport system, sulfonate-familyATP-binding protein [K15555; EC 7.6.2.14]
modA (CD630DERM_08690): ABC-type transport system, molybdenum-specificextracellular solute-binding protein [K02020]
CD630DERM_23110: ABC-type transport system, molybdenum-likeextracellular solute-binding protein [K02020]
modB (CD630DERM_08700): ABC-type transport system, molybdenum-specificpermease [K02018]
CD630DERM_23120: ABC-type transport system, molybdenum-likepermease [K02018]
modC (CD630DERM_08710): ABC-type transport system, molybdenum-specificATP-binding protein [K02017; EC 7.3.2.5]
CD630DERM_29530: ABC-type transport system, iron-familyextracellular solute-binding protein [K02012]
CD630DERM_35250: ABC-type transport system, iron-familyextracellular solute-binding protein [K02012]
CD630DERM_35280: ABC-type transport system, iron-familyextracellular solute-binding protein [K02012]
CD630DERM_28880: ABC-type transport system, iron-family permease [K02011]
CD630DERM_35260: ABC-type transport system, iron-family permease [K02011]
CD630DERM_35290: ABC-type transport system, iron-family permease [K02011]
CD630DERM_35270: ABC-type transport system, iron-familyATP-binding protein [K02010; EC 7.2.2.7]
CD630DERM_35300: ABC-type transport system, iron-familyATP-binding protein [K02010; EC 7.2.2.7]
CD630DERM_29521: ABC-type transport system,ATP-binding protein [K02010; EC 7.2.2.7]
potD (CD630DERM_10270): ABC-type transport system,spermidine/putrescinesolute-binding protein [K11069]
potC (CD630DERM_10260): ABC-type transport system,spermidine/putrescinepermease [K11070]
potB (CD630DERM_10250): ABC-type transport system,spermidine/putrescinepermease [K11071]
potA (CD630DERM_10240): ABC-type transport system,spermidine/putrescineATP-binding protein [K11072; EC 7.6.2.11]
CD630DERM_32160: ABC-type transport system, glycinebetaine/carnitine/choline permease [K05845, K05846]
opuCC (CD630DERM_09010): ABC-type transport system, glycinebetaine/carnitine/choline permease [K05845, K05846]
opuCA (CD630DERM_09000): ABC-type transport system, glycinebetaine/carnitine/choline ATP-binding protein [K05847; EC 7.6.2.9]
CD630DERM_32150: ABC-type transport system, glycinebetaine/carnitine/choline ATP-binding protein [K05847; EC 7.6.2.9]
CD630DERM_24560: ABC-type transport system, sugar-familyATP-binding protein [K10112; EC 7.5.2.-]
CD630DERM_05700: putative lipoprotein [K07335]
CD630DERM_05690: putative lipoprotein [K07335]
CD630DERM_15890: ABC-type transport system, sugar-familyextracellular solute-binding protein [K10439]
rbsB (CD630DERM_03000): ABC-type transport system, ribose-specificextracellular solute-binding protein [K10439]
CD630DERM_15880: ABC-type transport system, sugar-familypermease [K10440]
rbsC (CD630DERM_03020): ABC-type transport system, ribose-specificpermease [K10440]
rbsA (CD630DERM_03010): ABC-type transport system, ribose-specificATP-binding protein [K10441; EC 7.5.2.7]
CD630DERM_15870: ABC-type transport system, sugar-familyATP-binding protein [K10441; EC 7.5.2.7]
CD630DERM_34140: ABC-type transport system, sugar-familyextracellular solute-binding protein [K05813]
CD630DERM_34160: ABC-type transport system, sugar-familypermease [K05814]
CD630DERM_34150: ABC-type transport system, sugar-familypermease [K05815]
CD630DERM_34170: ABC-type transport system, sugar-familyATP-binding protein [K05816; EC 7.6.2.10]
pstS (CD630DERM_32680): ABC-type transport system, phosphateextracellular solute-binding protein [K02040]
pstC (CD630DERM_32630): ABC-type transport system, phosphate-specificpermease [K02037]
pstA (CD630DERM_32620): ABC-type transport system, phosphate-specificpermease [K02038]
pstB (CD630DERM_32610): ABC-type transport system, phosphate-specificATP-binding [K02036; EC 7.3.2.1]
CD630DERM_21740: ABC-type transportsystem,cystine/aminoacid-family extracellularsolute-binding protein [K16961]
CD630DERM_21770: ABC-type transportsystem,cystine/aminoacid-family extracellularsolute-binding protein [K16961]
CD630DERM_21750: ABC-type transportsystem,cystine/aminoacid-family permease [K16962]
CD630DERM_21760: ABC-type transportsystem,cystine/aminoacid-family permease [K16962]
CD630DERM_21720: ABC-type transportsystem,cystine/aminoacid-family ATP-binding protein [K16963]
CD630DERM_07500: ABC-type transport system, aminoacid-familyextracellular solute-binding protein [K23059]
CD630DERM_07510: ABC-type transport system, aminoacid-familypermease [K17077]
CD630DERM_07520: ABC-type transport system, aminoacid-familyATP-binding protein [K23060; EC 7.4.2.1]
metQ (CD630DERM_14910): ABC-type transport system, methionine-specificsubstrate-binding lipoprotein [K02073]
CD630DERM_16530: putative Probable D-methionine-bindinglipoprotein [K02073]
metI (CD630DERM_14900): ABC-type transport system, methionine-specificpermease [K02072]
metN (CD630DERM_14890): ABC-type transport system, methionine-specificATP-binding protein [K02071]
cbiN (CD630DERM_03250): ABC-type transport system, cobalt-specificextracellular solute-binding protein [K02009]
cbiM (CD630DERM_03240): Cobalamin biosynthesis protein [K02007]
cbiQ1 (CD630DERM_03260): ABC-type transport system, cobalt-specificpermease [K02008]
cbiO (CD630DERM_03270): ABC-type transport system, cobalt-specificATP-binding protein [K02006]
bioY (CD630DERM_29710): Biotin synthase [K03523]
CD630DERM_04300: ABC-type transport system, cobalt-specificpermease Tn1549-like, CTn2-Orf25 [K16785]
cbiQ (CD630DERM_01020): ABC-type transport system, cobalt-specificpermease [K16785]
cbiO1 (CD630DERM_01000): ABC-type transport system, cobalt-specificATP-binding protein [K16786; EC 7.-.-.-]
cbiO2 (CD630DERM_01010): ABC-type transport system, cobalt-specificATP-binding protein [K16787; EC 7.-.-.-]
CD630DERM_16150: ABC-type transport system, permease [K09696]
CD630DERM_16140: ABC-type transport system, ATP-binding protein [K09697; EC 7.2.2.4]
CD630DERM_03170: ABC-type transport system, permease [K19310]
CD630DERM_08230: ABC-type transport system, multidrug-familypermease [K19310]
CD630DERM_10960: ABC-type transport system, multidrug-familypermease Tn1549-like, CTn4-Orf29 [K19310]
CD630DERM_10950: ABC-type transport system, multidrug-familypermease Tn1549-like, CTn4-Orf30 [K19310]
CD630DERM_03160: ABC-type transport system, permease [K19310]
CD630DERM_08240: ABC-type transport system, multidrug-familypermease [K19310]
CD630DERM_03650: ABC-type transport system, multidrug-familypermease Tn916-like, CTn1-Orf10 [K19310]
CD630DERM_08220: ABC-type transport system, multidrug-familyATP-binding protein [K19309]
CD630DERM_10970: ABC-type transport system, multidrug-familyATP-binding protein Tn1549-like, CTn4-Orf28 [K19309]
CD630DERM_03180: ABC-type transportsystem,bacitracin/multidrug-family ATP-binding protein [K19309]
CD630DERM_03660: ABC-type transport system, multidrug-familyATP-binding protein Tn916-like, CTn1-Orf11 [K19309]
CD630DERM_30550: ABC-type transport system, permease [K11632]
CD630DERM_15330: ABC-type transport system, permease [K11632]
CD630DERM_15320: ABC-type transport system, ATP-binding protein [K11631]
CD630DERM_30560: ABC-type transport system, ATP-binding protein [K11631]
cdd3 (CD630DERM_06660): ABC-type transportsystem,lantibiotic/multidrug-family permease [K20460]
cdd2 (CD630DERM_06650): ABC-type transportsystem,lantibiotic/multidrug-family permease [K20461]
cdd4 (CD630DERM_06670): ABC-type transportsystem,lantibiotic/multidrug-family ATP-binding protein [K20459]
spaE (CD630DERM_04790): ABC-type transportsystem,lantibiotic/multidrug-family permease [K20491]
cprB (CD630DERM_13500): ABC-type transportsystem,lantibiotic/multidrug-family permease [K20491]
spaG (CD630DERM_04800): ABC-type transportsystem,lantibiotic/multidrug-family permease [K20492]
cprC (CD630DERM_13510): ABC-type transportsystem,lantibiotic/multidrug-family permease [K20492]
spaF (CD630DERM_04780): ABC-type transportsystem,lantibiotic/multidrug-family ATP-binding protein [K20490]
cprA (CD630DERM_13490): ABC-type transportsystem,lantibiotic/multidrug-family ATP-binding protein [K20490]
CD630DERM_17550: ABC-type transport system, multidrug-familypermease [K16905]
CD630DERM_31990: ABC-type transport system, multidrug-familypermease [K16905]
CD630DERM_17540: ABC-type transport system, multidrug-familypermease [K16906]
CD630DERM_32000: ABC-type transport system, multidrug-familypermease [K16906]
CD630DERM_32010: ABC-type transport system, multidrug-familyATP-binding protein [K16907; EC 7.6.2.-]
CD630DERM_17530: ABC-type transport system, multidrug-familyATP-binding protein [K16907; EC 7.6.2.-]
CD630DERM_04320: ABC-type transport system, multidrug-familypermease Tn1549-like, CTn2-Orf27 [K14698; EC 7.-.-.-]
CD630DERM_04330: ABC-type transport system, multidrug-familypermease Tn1549-like, CTn2-Orf28 [K14699; EC 7.-.-.-]
CD630DERM_28180: ABC-type transport system, multidrug-familyATP-binding/permease protein [K18887]
CD630DERM_10170: ABC-type transport system, multidrug-familyATP-binding protein/permease [K18887]
CD630DERM_22110: ABC-type transport system, multidrug-familyATP-binding/permease [K18887]
CD630DERM_14720: ABC-type transport system, multidrug-familyATP-binding protein/permease [K18887]
CD630DERM_28170: ABC-type transport system, multidrug-familyATP-binding/permease protein [K18888]
CD630DERM_10180: ABC-type transport system, multidrug-familyATP-binding protein/permease [K18888]
CD630DERM_22100: ABC-type transport system, multidrug-familyATP-binding/permease [K18888]
CD630DERM_14730: ABC-type transport system, multidrug-familyATP-binding/permease [K18888]
CD630DERM_25930: ABC-type transportsystem,pristinamycin/multidrug-family ATP-binding protein [K18231]

## Compounds on the reference map, across all species
Orthophosphate; L-Glutamate; D-Glucose; Heme; Manganese; Glycine; Zinc cation; L-Alanine; L-Lysine; L-Aspartate; Glutathione; Sulfate; L-Arginine; L-Glutamine; L-Serine; Copper; L-Ornithine; L-Phenylalanine; Urea; Nitrite; Sucrose; sn-Glycerol 3-phosphate; D-Fructose; Oligopeptide; Dipeptide; Choline; Glycerol; Biotin; D-Ribose; L-Leucine; Putrescine; L-Histidine; myo-Inositol; N-Acetyl-D-glucosamine; L-Proline; L-Amino acid; D-Mannose; Cobalt ion; D-Xylose; L-Valine; Cellobiose; L-Threonine; Maltose; Adenosine; Lactose; Nitrate; Taurine; Riboflavin; L-Arabinose; HCO3-; Nickel; Inosine; Uridine; Spermidine; Thiosulfate; Deoxyguanosine; D-Galacturonate; Lipopolysaccharide; Thiamine; Xylitol; Guanosine; Mannitol; L-Isoleucine; 5-Aminolevulinate; Pectate; Cytidine; Carnitine; L-Cystine; Raffinose; Erythritol; Deoxyuridine; Deoxyadenosine; Betaine; D-Sorbitol; D-Methionine; Phospholipid; Deoxycytidine; Choline sulfate; Cyclomaltodextrin; alpha,alpha-Trehalose; Orthophosphoric monoester; Hydroxyproline; Inositol 1-phosphate; 4-Trimethylammoniobutanoate; 4-Amino-5-hydroxymethyl-2-methylpyrimidine; Sodium cation; Cyanate; D-Allose; Phthalate; Xylobiose; Bacitracin; Chitobiose; Nopaline; D-Rhamnose; Xanthosine; Lipoprotein; Maltotriose; Maltodextrin; Oleandomycin; Isomaltotriose; Digalacturonate; 2-Aminoethylphosphonate; Galactose oligosaccharide; Methyl beta-D-galactoside; (E)-4-(Trimethylammonio)but-2-enoate; Octopine; Ciprofloxacin; Melibiose; Deoxyinosine; Vitamin B12; Fe(III)hydroxamate; Fe(III)dicitrate; Fe-enterobactin; Molybdate; Norfloxacin; Capsular polysaccharide; Lipo-oligosaccharide; Teichoic acid; Hemine; Sparfloxacin; Moxifloxacin; Polymyxin B; Colistin sulfate; Fe2+; Fe3+; Alkanesulfonate; Coelichelin; AI-2; Mannopine; Nickel(2+); N-Formyl-4-amino-5-aminomethyl-2-methylpyrimidine; alpha-1,5-L-Arabinobiose; alpha-1,5-L-Arabinotriose; alpha-1,5-L-Arabinotetraose; Aldotetraouronic acid; Tungstate; D-Galactofuranose; S-Methyl-L-cysteine; Maltotetraose
